One subsystem of AGORA2 Streptococcus sp SK140, a genome-scale metabolic model of Streptococcus sp SK140, version 2.01: 4 reactions and 4 genes.

reaction | equation | compartment | EC | gene rule | PMID
Alanyl Aminopeptidase (Cys-Gly) | L-cysteinylglycine + H2O -> L-cysteine + Glycine | cytosol | 3.4.11.1, 3.4.11.2, 3.4.11.23, 3.4.13.-, 3.4.13.18 | HMPREF1116_RS03350 or HMPREF1116_RS02770 | -
Gamma-Glutamylcysteine Synthetase | ATP + L-cysteine + L-glutamate -> ADP + gamma-L-Glutamyl-L-cysteine + H+ + phosphate | cytosol | 6.3.2.2 | HMPREF1116_RS10600 | -
Glutathione Synthetase | ATP + gamma-L-Glutamyl-L-cysteine + Glycine -> ADP + Reduced glutathione + H+ + phosphate | cytosol | 6.3.2.3 | HMPREF1116_RS10600 | -
glutathione disulfide reductase | 2 Reduced glutathione + NADP+ <-> Oxidized glutathione + H+ + NADPH | cytosol | 1.8.1.7 | HMPREF1116_RS04275 | -

Subsystem: Glutathione metabolism